Cardiolipin Biosynthesis CL(i-16:0/17:0/a-21:0/22:0) (SMP0318021, PW323689)

Organism: Mus musculus
Category: Metabolite Pathway / Metabolic
Propagated by homology from PW239674

Summary
Cardiolipin (CL) is an important component of the inner mitochondrial membrane where it constitutes about 20% of the total lipid composition. It is essential for the optimal function of numerous enzymes that are involved in mitochondrial energy metabolism (Wikipedia). Cardiolipin biosynthesis occurs mainly in the mitochondria, but there also exists an alternative synthesis route for CDP-diacylglycerol that takes place in the endoplasmic reticulum. This second route may supplement this pathway. All membrane-localized enzymes are coloured dark green in the image. First, dihydroxyacetone phosphate (or glycerone phosphate) from glycolysis is used by the cytosolic enzyme glycerol-3-phosphate dehydrogenase [NAD(+)] to synthesize sn-glycerol 3-phosphate. Second, the mitochondrial outer membrane enzyme glycerol-3-phosphate acyltransferase esterifies an acyl-group to the sn-1 position of sn-glycerol 3-phosphate to form 1-acyl-sn-glycerol 3-phosphate (lysophosphatidic acid or LPA). Third, the enzyme 1-acyl-sn-glycerol-3-phosphate acyltransferase converts LPA into phosphatidic acid (PA or 1,2-diacyl-sn-glycerol 3-phosphate) by esterifying an acyl-group to the sn-2 position of the glycerol backbone. PA is then transferred to the inner mitochondrial membrane to continue cardiolipin synthesis. Fourth, magnesium-dependent phosphatidate cytidylyltransferase catalyzes the conversion of PA into CDP-diacylglycerol. Fifth, CDP-diacylglycerol--glycerol-3-phosphate 3-phosphatidyltransferase synthesizes phosphatidylglycerophosphate (PGP). Sixth, phosphatidylglycerophosphatase and protein-tyrosine phosphatase dephosphorylates PGP to form phosphatidylglycerol (PG). Last, cardiolipin synthase catalyzes the synthesis of cardiolipin by transferring a phosphatidyl group from a second CDP-diacylglycerol to PG. It requires a divalent metal cation cofactor.

Reactions among these elements
1. Dihydroxyacetone phosphate + NADH => Glycerol 3-phosphate + NAD; catalyst: Glycerol-3-phosphate dehydrogenase [NAD(+)], cytoplasmic (Gpd1)

Proteins
Glycerol-3-phosphate dehydrogenase [NAD(+)], cytoplasmic (Gpd1, P13707); Glycerol-3-phosphate dehydrogenase [NAD(+)], cytoplasmic (Gpd1, Q5DTS5); 1-Acyl-sn-glycerol-3-phosphate acyltransferase epsilon (Agpat5, Q9D1E8); 1-acyl-sn-glycerol-3-phosphate acyltransferase epsilon (Agpat5, Q8CGN6); Phosphatidate cytidylyltransferase 2 (Cds2, Q99L43); Phosphatidate cytidylyltransferase 2 (Cds2, Q6NSU1); CDP-diacylglycerol--glycerol-3-phosphate 3-phosphatidyltransferase, mitochondrial (Pgs1, Q8BHF7); CDP-diacylglycerol--glycerol-3-phosphate 3-phosphatidyltransferase, mitochondrial (Pgs1, Q8R4R7); Phosphatidylglycerophosphatase and protein-tyrosine phosphatase 1 (Ptpmt1, Q66GT5); Phosphatidylglycerophosphatase and protein-tyrosine phosphatase 1 (Ptpmt1, Q9D622); Glycerol-3-phosphate acyltransferase; Cardiolipin synthase

Genes in the diagram
Gpam, Crls1

Metabolites
Coenzyme A; Cytidine monophosphate; Cytidine triphosphate; Dihydroxyacetone phosphate; Glycerol 3-phosphate; Heptadecanoyl-CoA; Hydrogen Ion; Isohexadecanoyl-CoA; NAD; NADH; PG(16:0/16:0); Phosphate; Pyrophosphate; Water

References
PMID 3027100, PMID 3755721, PMID 3015943, PMID 1721057, PMID 16682971, PMID 16141072